Exchange and demand reactions in an organism or community that the file does not name
Subsystem of Mycoplasmoidaceae_MAG_06__testmultiplegenomes_RAST_fbamodel_SEED_model (TheMEMOLab/SalmonMicrobialGenomeAtlas_SMGA), a genome-scale metabolic model of an organism or community that the file does not name. It holds 105 reactions.

Boundary reactions, extracellular_0, both ways: Pb; L-alanylglycine; ala-L-Thr-L; ala-L-glu-L; Salicin; Cd2+; GLUM; D-Fructose; Cu2+; D-Mannitol; Cys-Gly; Maltose; Gly-Met; Phosphate; H+; ala-L-asp-L; Sucrose; Dulcose; Gly-Phe; Spermidine; N-Acetyl-D-glucosamine; Gly-Cys; Ursin; Putrescine; Gly-Gln; Sorbitol; Mg; D-Mannose; Gly-Tyr; fe3; Hg2+; Ala-Leu; gly-asp-L; D-Glucose; TRHL; gly-pro-L; Gly-Leu; O2; gly-glu-L; Ala-Gln; met-L-ala-L; gly-asn-L; Methanol; Ala-His; CELB; Enterobactin; Fe-enterochlin; CO2; Methane; H2; H2O; L-Methionine; L-Tryptophan; L-Tyrosine; Glycine; L-Lysine; L-Histidine; L-Isoleucine; Niacin; Heme; L-Threonine; PAN; L-Serine; L-Alanine; L-Glutamate; L-Proline; BIOT; L-Arginine; Cbl; L-Leucine; Thiamin; Riboflavin; L-Phenylalanine; Folate; Pyridoxal; L-Asparagine; L-Glutamine; L-Aspartate; S-Adenosyl-L-methionine; L-Cysteine; L-Valine; L-Lactate; Zn2+; GTP; ddca; 1,2-Diacyl-sn-glycerol dioctadecanoyl; S-Ribosylhomocysteine; Co2+; 5-Aminolevulinate; 4-Hydroxybenzoate; UMP; AMP; Myristic acid; CoA; meso-2,6-Diaminopimelate; D-Arabinose; Mn2+; Chorismate; Cl-; Ca2+; Ala-Ala; NH3; K+; Sulfate.

Boundary reactions, cytosol_0, both ways: Biomass.